One subsystem of Subdoligranulum_variabile (ChildrenGutMicrobialGEMs), a genome-scale metabolic model of Subdoligranulum variabile: 10 reactions.

- NADP + 2-C-methyl-D-erythritol4-phosphate <-> H+ + NADPH + 1-deoxy-D-xylulose5-phosphate in the cytosol. 1-Deoxy-D-xylulose-5-phosphate isomeroreductase (EC 1.1.1.267), no gene assigned.
- CTP + 2-C-methyl-D-erythritol4-phosphate -> PPi + 4--cytidine5-diphospho-2-C-methyl-D-erythritol in the cytosol. CTP: 2-C-Methyl-D-erythritol 4-phosphate cytidylyltransferase (EC 2.7.7.60), encoded by unknown gene.
- ATP + 4--cytidine5-diphospho-2-C-methyl-D-erythritol <-> ADP + 2-phospho-4--cytidine5-diphospho-2-C-methyl-D-erythritol in the cytosol. ATP: 4-(Cytidine 5'-diphospho)-2-C-methyl-D-erythritol (EC 2.7.1.148), no gene assigned.
- 2-phospho-4--cytidine5-diphospho-2-C-methyl-D-erythritol <-> 2-C-methyl-D-erythritol2-4-cyclodiphosphate + CMP in the cytosol. 2-Phospho-4-(cytidine 5'-diphospho)-2-C-methyl-D-erythritol (EC 4.6.1.12), no gene assigned.
- H+ + NADH + 1-Hydroxy-2-methyl-2-butenyl 4-diphosphate -> Isopentenyldiphosphate + H2O + NAD in the cytosol. 1-hydroxy-2-methyl-2-(E)-butenyl 4-diphosphate reductase (ipdp) (EC 1.17.1.2), encoded by unknown gene.
- Isopentenyldiphosphate + Farnesyldiphosphate -> PPi + Geranylgeranyl diphosphate in the cytosol. trans,trans-Farnesyl-diphosphate:isopentenyl-diphosphate (EC 2.5.1.29), no gene assigned.
- 7 Isopentenyldiphosphate + trans,trans,cis-Geranylgeranyl diphosphate -> 7 PPi + Bactoprenyl diphosphate in the cytosol. di-trans,poly-cis-Decaprenyl-diphosphate:isopentenyl-diphosphate (EC 2.5.1.31), no gene assigned.
- Isopentenyldiphosphate + Geranyldiphosphate -> PPi + Farnesyldiphosphate in the cytosol. Geranyl-diphosphate:isopentenyl-diphosphate geranyltrans-transferase (EC 2.5.1.1), no gene assigned.
- Isopentenyldiphosphate + DMAPP -> PPi + Geranyldiphosphate in the cytosol. Dimethylallyl-diphosphate:isopentenyl-diphosphate (EC 2.5.1.1), no gene assigned.
- H+ + NADH + 1-Hydroxy-2-methyl-2-butenyl 4-diphosphate -> H2O + NAD + DMAPP in the cytosol. 1-hydroxy-2-methyl-2-(E)-butenyl 4-diphosphate reductase (dmpp) (EC 1.17.1.2), encoded by unknown gene.

Subsystem: Terpenoid backbone biosynthesis